Aminobenzoate degradation in Sphingomonas sp. Leaf34
Subsystem of Sphingomonas_sp__Leaf34_SEED_model (roschlec/phdproject), a genome-scale metabolic model of Sphingomonas sp. Leaf34. It holds 3 reactions and 5 genes.
The model file names no subsystems; reactions are grouped by the subsystem or pathway that their identifiers have in BiGG, VMH, KEGG or MetaCyc, so a group may be only a fragment of its pathway.

- H2O + Benzamide -> NH3 + Benzoate in the cytosol_0. Acylamide aminohydrolase (EC 3.5.1.4), encoded by fig|1736216.4.peg.2311.
- H2O + 4-Nitrophenyl phosphate -> Phosphate + PNP in the cytosol_0. 4-Nitrophenyl phosphate phosphohydrolase (EC 3.1.3.1, 3.1.3.2, 3.1.3.41), encoded by fig|1736216.4.peg.1910 or fig|1736216.4.peg.3208.
- H+ + 4-Hydroxybenzoate <-> CO2 + Phenol in the cytosol_0. 4 hydroxybenzoate carboxy lyase phenol forming (EC 4.1.1.61), encoded by fig|1736216.4.peg.2844 or fig|1736216.4.peg.3235.